One subsystem of AGORA2 Escherichia coli DEC3B, a genome-scale metabolic model of Escherichia coli DEC3B, version 2.01: 9 reactions and 11 genes.

1. Ferrochelatase, Cytosol
   Fe2+ + Protoporphyrin => 2 H+ + Protoheme  (cytosol)
   Genes: BE79_RS22980

2. Heme O synthase, EC 2.5.1.-
   Farnesyl diphosphate + H2O + Protoheme => Heme O + Diphosphate  (cytosol)
   Genes: BE79_RS23210

3. glutamate-1-semialdehyde aminotransferase, EC 5.4.3.8
   L-Glutamate 1-semialdehyde <=> 5-Amino-4-oxopentanoate  (cytosol)
   Genes: BE79_RS24490

4. Porphobilinogen Synthase, EC 4.2.1.24
   2 5-Amino-4-oxopentanoate => 2 H2O + H+ + Porphobilinogen  (cytosol)
   Genes: BE79_RS23490

5. Hydroxymethylbilane Synthase, EC 2.5.1.61, 4.3.1.8
   H2O + 4 Porphobilinogen => Hydroxymethylbilane + 4 Ammonium  (cytosol)
   Genes: BE79_RS03405

6. Uroporphyrinogen-Iii Synthase, EC 4.2.1.75
   Hydroxymethylbilane => H2O + Uroporphyrinogen III  (cytosol)
   Genes: (BE79_RS03410 or WP_000026069.1) or (WP_001275870.1 or BE79_RS23665)

7. Uroporphyrinogen Decarboxylase (Uroporphyrinogen Iii), EC 4.1.1.37
   4 H+ + Uroporphyrinogen III => 4 CO2 + Coproporphyrinogen III  (cytosol)
   Genes: BE79_RS24135

8. Coproporphyrinogen Oxidase (O2 Required), EC 1.3.3.3
   Coproporphyrinogen III + 2 H+ + O2 => 2 CO2 + 2 H2O + Protoporphyrinogen IX  (cytosol)
   Genes: BE79_RS10290

9. uroporphyrinogen decarboxylase (uroporphyrinogen I), EC 4.1.1.37
   UroporphyrinogenI + 4 H+ => 4 CO2 + Coproporphyrinogen I  (cytosol)
   Genes: BE79_RS24135

Subsystem: Heme synthesis